GCA_051201525.1 (dienerlab/2026_strain_course): L-tyrosine degradation V (Stickland reaction)
Organism: an organism or community that the file does not name
15 reactions and 5 genes.

1. methionine aminotransferase (rxn11208_c0), EC 2.6.1.1, 2.6.1.57, 2.6.1.5, 2.6.1.27
   L-Tyrosine + 4-methylthio 2-oxobutyrate <=> L-Methionine + p-hydroxyphenylpyruvate  (cytosol)
   Genes: CP170812_1_1745 or CP170812_1_2144 or CP170812_1_538

2. 2-keto-4-methylthiobutyrate transamination (rxn05108_c0), EC 2.6.1.1, 2.6.1.57, 2.6.1.27
   L-Glutamate + 4-methylthio 2-oxobutyrate <=> 2-Oxoglutarate + L-Methionine  (cytosol)
   Genes: CP170812_1_1745 or CP170812_1_2144 or CP170812_1_538

3. L-Aspartate:2-oxoglutarate aminotransferase (rxn00260_c0), EC 2.6.1.1, 2.6.1.57, 2.6.1.27
   2-Oxoglutarate + L-Aspartate <=> L-Glutamate + Oxaloacetate  (cytosol)
   Genes: CP170812_1_1745 or CP170812_1_2144 or CP170812_1_538

4. L-Tryptophan:2-oxoglutarate aminotransferase (rxn00483_c0), EC 2.6.1.1, 2.6.1.57, 2.6.1.27
   2-Oxoglutarate + L-Tryptophan <=> L-Glutamate + Indolepyruvate  (cytosol)
   Genes: CP170812_1_1745 or CP170812_1_2144 or CP170812_1_538

5. L-Phenylalanine:2-oxoglutarate aminotransferase (rxn00493_c0), EC 2.6.1.1, 2.6.1.57, 2.6.1.27
   2-Oxoglutarate + L-Phenylalanine <=> L-Glutamate + Phenylpyruvate  (cytosol)
   Genes: CP170812_1_1745 or CP170812_1_2144 or CP170812_1_538

6. L-Tyrosine:2-oxoglutarate aminotransferase (rxn00527_c0), EC 2.6.1.1, 2.6.1.57, 2.6.1.27
   2-Oxoglutarate + L-Tyrosine <=> L-Glutamate + p-hydroxyphenylpyruvate  (cytosol)
   Genes: CP170812_1_1745 or CP170812_1_2144 or CP170812_1_538

7. L-Cysteine:2-oxoglutarate aminotransferase (rxn00647_c0), EC 2.6.1.1, 2.6.1.57, 2.6.1.27
   2-Oxoglutarate + L-Cysteine <=> L-Glutamate + Mercaptopyruvate  (cytosol)
   Genes: CP170812_1_1745 or CP170812_1_2144 or CP170812_1_538

8. L-Cysteate:2-oxoglutarate aminotransferase (rxn01757_c0), EC 2.6.1.1, 2.6.1.57, 2.6.1.27
   2-Oxoglutarate + L-Cysteate <=> L-Glutamate + 3-Sulfopyruvate  (cytosol)
   Genes: CP170812_1_1745 or CP170812_1_2144 or CP170812_1_538

9. 3-Sulfino-L-alanine:2-oxoglutarate aminotransferase (rxn01906_c0), EC 2.6.1.1, 2.6.1.57, 2.6.1.27
   2-Oxoglutarate + 3-Sulfinoalanine <=> L-Glutamate + 3-Sulfinopyruvate  (cytosol)
   Genes: CP170812_1_1745 or CP170812_1_2144 or CP170812_1_538

10. 5-Hydroxy-L-tryptophan:2-oxoglutarate aminotransferase (rxn01947_c0), EC 2.6.1.1, 2.6.1.57, 2.6.1.27
   2-Oxoglutarate + 5-Hydroxy-L-tryptophan <=> L-Glutamate + 5-Hydroxyindolepyruvate  (cytosol)
   Genes: CP170812_1_1745 or CP170812_1_2144 or CP170812_1_538

11. L-erythro-4-Hydroxyglutamate:2-oxoglutarate aminotransferase (rxn15507_c0), EC 2.6.1.1, 2.6.1.57, 2.6.1.27
   2-Oxoglutarate + (2S,4R)-2-amino-4-hydroxypentanedioate <=> L-Glutamate + (2R)-2-hydroxy-4-oxopentanedioate  (cytosol)
   Genes: CP170812_1_1745 or CP170812_1_2144 or CP170812_1_538

12. L-arogenate:2-oxoglutarate aminotransferase (rxn01270_c0), EC 2.6.1.1, 2.6.1.57, 2.6.1.27
   Oxaloacetate + Pretyrosine <=> L-Aspartate + Prephenate  (cytosol)
   Genes: CP170812_1_1745 or CP170812_1_2144 or CP170812_1_538

13. 3-(aryl)acrylate reductase (rxn40746_c0), EC 1.3.8.15
   ETF-Reduced + (E)-Cinnamate => H+ + ETF-Oxidized + Phenylpropanoate  (cytosol)
   Genes: CP170812_1_1184 or CP170812_1_997

14. 3-(aryl)acrylate reductase (rxn45361_c0), EC 1.3.8.15
   ETF-Reduced + (2E)-3-(1H-indol-3-yl)prop-2-enoate => H+ + ETF-Oxidized + 3-(1H-indol-3-yl)propanoate  (cytosol)
   Genes: CP170812_1_1184 or CP170812_1_997

15. 3-(aryl)acrylate reductase (rxn46031_c0), EC 1.3.8.15
   ETF-Reduced + 4-Coumarate => H+ + ETF-Oxidized + Phloretate  (cytosol)
   Genes: CP170812_1_1184 or CP170812_1_997

Genes: CP170812_1_1745, CP170812_1_2144, CP170812_1_538, CP170812_1_1184, CP170812_1_997